Organism: Homo sapiens

## Associated metabolites
PC(20:4(5Z,8Z,10E,14Z)-OH(12S)/22:2(13Z,16Z)); PC(20:4(5Z,8Z,10E,14Z)-OH(12S)/22:3(10Z,13Z,16Z)); PC(20:4(5Z,8Z,10E,14Z)-OH(12S)/22:4(7Z,10Z,13Z,16Z)); PC(20:4(5Z,8Z,10E,14Z)-OH(12S)/22:5(4Z,7Z,10Z,13Z,16Z)); PC(20:4(5Z,8Z,10E,14Z)-OH(12S)/22:5(7Z,10Z,13Z,16Z,19Z)); PC(20:4(5Z,8Z,10E,14Z)-OH(12S)/22:6(4Z,7Z,10Z,13Z,16Z,19Z)); PC(20:4(5Z,8Z,10E,14Z)-OH(12S)/24:0); PC(20:4(5Z,8Z,10E,14Z)-OH(12S)/24:1(15Z)); PC(20:4(5Z,8Z,10E,14Z)-OH(12S)/2:0); PC(20:4(5Z,8Z,10E,14Z)-OH(12S)/DiMe(11,3)); PC(20:4(5Z,8Z,10E,14Z)-OH(12S)/DiMe(11,5)); PC(20:4(5Z,8Z,10E,14Z)-OH(12S)/DiMe(13,5)); PC(20:4(5Z,8Z,10E,14Z)-OH(12S)/DiMe(9,3)); PC(20:4(5Z,8Z,10E,14Z)-OH(12S)/DiMe(9,5)); PC(20:4(5Z,8Z,10E,14Z)-OH(12S)/P-16:0); PC(20:4(5Z,8Z,10E,14Z)-OH(12S)/P-18:0); PC(20:4(5Z,8Z,10E,14Z)-OH(12S)/P-18:1(11Z)); PC(20:4(5Z,8Z,10E,14Z)-OH(12S)/P-18:1(9Z)); PC(20:4(5Z,8Z,11Z,13E)+=O(15)/14:0); PC(20:4(5Z,8Z,11Z,13E)+=O(15)/14:1(9Z)); PC(20:4(5Z,8Z,11Z,13E)+=O(15)/15:0); PC(20:4(5Z,8Z,11Z,13E)+=O(15)/16:0); PC(20:4(5Z,8Z,11Z,13E)+=O(15)/16:1(9Z)); PC(20:4(5Z,8Z,11Z,13E)+=O(15)/17:0); PC(20:4(5Z,8Z,11Z,13E)+=O(15)/18:0); PC(20:4(5Z,8Z,11Z,13E)+=O(15)/18:1(11Z)); PC(20:4(5Z,8Z,11Z,13E)+=O(15)/18:1(9Z)); PC(20:4(5Z,8Z,11Z,13E)+=O(15)/18:2(9Z,12Z)); PC(20:4(5Z,8Z,11Z,13E)+=O(15)/18:3(6Z,9Z,12Z)); PC(20:4(5Z,8Z,11Z,13E)+=O(15)/18:3(9Z,12Z,15Z)); PC(20:4(5Z,8Z,11Z,13E)+=O(15)/18:4(6Z,9Z,12Z,15Z)); PC(20:4(5Z,8Z,11Z,13E)+=O(15)/20:0); PC(20:4(5Z,8Z,11Z,13E)+=O(15)/20:1(11Z)); PC(20:4(5Z,8Z,11Z,13E)+=O(15)/20:2(11Z,14Z)); PC(20:4(5Z,8Z,11Z,13E)+=O(15)/20:3(5Z,8Z,11Z)); PC(20:4(5Z,8Z,11Z,13E)+=O(15)/20:3(8Z,11Z,14Z)); PC(20:4(5Z,8Z,11Z,13E)+=O(15)/20:4(5Z,8Z,11Z,14Z)); PC(20:4(5Z,8Z,11Z,13E)+=O(15)/20:4(8Z,11Z,14Z,17Z)); PC(20:4(5Z,8Z,11Z,13E)+=O(15)/20:5(5Z,8Z,11Z,14Z,17Z)); PC(20:4(5Z,8Z,11Z,13E)+=O(15)/22:0); PC(20:4(5Z,8Z,11Z,13E)+=O(15)/22:1(13Z)); PC(20:4(5Z,8Z,11Z,13E)+=O(15)/22:2(13Z,16Z)); PC(20:4(5Z,8Z,11Z,13E)+=O(15)/22:4(7Z,10Z,13Z,16Z)); PC(20:4(5Z,8Z,11Z,13E)+=O(15)/22:5(4Z,7Z,10Z,13Z,16Z)); PC(20:4(5Z,8Z,11Z,13E)+=O(15)/22:5(7Z,10Z,13Z,16Z,19Z)); PC(20:4(5Z,8Z,11Z,13E)+=O(15)/22:6(4Z,7Z,10Z,13Z,16Z,19Z)); PC(20:4(5Z,8Z,11Z,13E)+=O(15)/24:0); PC(20:4(5Z,8Z,11Z,13E)+=O(15)/24:1(15Z)); PC(20:4(5Z,8Z,11Z,13E)+=O(15)/2:0); PC(20:4(5Z,8Z,11Z,13E)+=O(15)/DiMe(11,3)); PC(20:4(5Z,8Z,11Z,13E)+=O(15)/DiMe(11,5)); PC(20:4(5Z,8Z,11Z,13E)+=O(15)/DiMe(13,5)); PC(20:4(5Z,8Z,11Z,13E)+=O(15)/DiMe(9,3)); PC(20:4(5Z,8Z,11Z,13E)+=O(15)/DiMe(9,5)); PC(20:4(5Z,8Z,11Z,13E)+=O(15)/P-16:0); PC(20:4(5Z,8Z,11Z,13E)+=O(15)/P-18:0); PC(20:4(5Z,8Z,11Z,13E)+=O(15)/P-18:1(11Z)); PC(20:4(5Z,8Z,11Z,13E)+=O(15)/P-18:1(9Z)); PC(20:4(5Z,8Z,11Z,13E)-OH(15S)/14:0); PC(20:4(5Z,8Z,11Z,13E)-OH(15S)/14:1(9Z)); PC(20:4(5Z,8Z,11Z,13E)-OH(15S)/15:0); PC(20:4(5Z,8Z,11Z,13E)-OH(15S)/16:0); PC(20:4(5Z,8Z,11Z,13E)-OH(15S)/16:1(9Z)); PC(20:4(5Z,8Z,11Z,13E)-OH(15S)/17:0); PC(20:4(5Z,8Z,11Z,13E)-OH(15S)/18:0); PC(20:4(5Z,8Z,11Z,13E)-OH(15S)/18:1(11Z)); PC(20:4(5Z,8Z,11Z,13E)-OH(15S)/18:1(9Z)); PC(20:4(5Z,8Z,11Z,13E)-OH(15S)/18:2(9Z,12Z)); PC(20:4(5Z,8Z,11Z,13E)-OH(15S)/18:3(6Z,9Z,12Z)); PC(20:4(5Z,8Z,11Z,13E)-OH(15S)/18:3(9Z,12Z,15Z)); PC(20:4(5Z,8Z,11Z,13E)-OH(15S)/18:4(6Z,9Z,12Z,15Z)); PC(20:4(5Z,8Z,11Z,13E)-OH(15S)/20:0); PC(20:4(5Z,8Z,11Z,13E)-OH(15S)/20:1(11Z)); PC(20:4(5Z,8Z,11Z,13E)-OH(15S)/20:2(11Z,14Z)); PC(20:4(5Z,8Z,11Z,13E)-OH(15S)/20:3(5Z,8Z,11Z)); PC(20:4(5Z,8Z,11Z,13E)-OH(15S)/20:3(8Z,11Z,14Z)); PC(20:4(5Z,8Z,11Z,13E)-OH(15S)/20:4(5Z,8Z,11Z,14Z)); PC(20:4(5Z,8Z,11Z,13E)-OH(15S)/20:4(8Z,11Z,14Z,17Z)); PC(20:4(5Z,8Z,11Z,13E)-OH(15S)/20:5(5Z,8Z,11Z,14Z,17Z)); PC(20:4(5Z,8Z,11Z,13E)-OH(15S)/22:0); PC(20:4(5Z,8Z,11Z,13E)-OH(15S)/22:1(13Z)); PC(20:4(5Z,8Z,11Z,13E)-OH(15S)/22:2(13Z,16Z)); PC(20:4(5Z,8Z,11Z,13E)-OH(15S)/22:3(10Z,13Z,16Z)); PC(20:4(5Z,8Z,11Z,13E)-OH(15S)/22:4(7Z,10Z,13Z,16Z)); PC(20:4(5Z,8Z,11Z,13E)-OH(15S)/22:5(4Z,7Z,10Z,13Z,16Z)); PC(20:4(5Z,8Z,11Z,13E)-OH(15S)/22:5(7Z,10Z,13Z,16Z,19Z)); PC(20:4(5Z,8Z,11Z,13E)-OH(15S)/22:6(4Z,7Z,10Z,13Z,16Z,19Z)); PC(20:4(5Z,8Z,11Z,13E)-OH(15S)/24:0); PC(20:4(5Z,8Z,11Z,13E)-OH(15S)/24:1(15Z)); PC(20:4(5Z,8Z,11Z,13E)-OH(15S)/2:0); PC(20:4(5Z,8Z,11Z,13E)-OH(15S)/DiMe(11,3)); PC(20:4(5Z,8Z,11Z,13E)-OH(15S)/DiMe(11,5)); PC(20:4(5Z,8Z,11Z,13E)-OH(15S)/DiMe(13,5)); PC(20:4(5Z,8Z,11Z,13E)-OH(15S)/DiMe(9,3)); PC(20:4(5Z,8Z,11Z,13E)-OH(15S)/DiMe(9,5)); PC(20:4(5Z,8Z,11Z,13E)-OH(15S)/P-16:0); PC(20:4(5Z,8Z,11Z,13E)-OH(15S)/P-18:0); PC(20:4(5Z,8Z,11Z,13E)-OH(15S)/P-18:1(11Z)); PC(20:4(5Z,8Z,11Z,13E)-OH(15S)/P-18:1(9Z)); PC(20:4(5Z,8Z,11Z,14Z)-OH(16R)/14:0); PC(20:4(5Z,8Z,11Z,14Z)-OH(16R)/14:1(9Z)); PC(20:4(5Z,8Z,11Z,14Z)-OH(16R)/15:0); PC(20:4(5Z,8Z,11Z,14Z)-OH(16R)/16:0); PC(20:4(5Z,8Z,11Z,14Z)-OH(16R)/16:1(9Z)); PC(20:4(5Z,8Z,11Z,14Z)-OH(16R)/17:0); PC(20:4(5Z,8Z,11Z,14Z)-OH(16R)/18:0); PC(20:4(5Z,8Z,11Z,14Z)-OH(16R)/18:1(11Z)); PC(20:4(5Z,8Z,11Z,14Z)-OH(16R)/18:1(9Z)); PC(20:4(5Z,8Z,11Z,14Z)-OH(16R)/18:2(9Z,12Z)); PC(20:4(5Z,8Z,11Z,14Z)-OH(16R)/18:3(6Z,9Z,12Z)); PC(20:4(5Z,8Z,11Z,14Z)-OH(16R)/18:3(9Z,12Z,15Z)); PC(20:4(5Z,8Z,11Z,14Z)-OH(16R)/18:4(6Z,9Z,12Z,15Z)); PC(20:4(5Z,8Z,11Z,14Z)-OH(16R)/20:0); PC(20:4(5Z,8Z,11Z,14Z)-OH(16R)/20:1(11Z)); PC(20:4(5Z,8Z,11Z,14Z)-OH(16R)/20:2(11Z,14Z)); PC(20:4(5Z,8Z,11Z,14Z)-OH(16R)/20:3(5Z,8Z,11Z)); PC(20:4(5Z,8Z,11Z,14Z)-OH(16R)/20:3(8Z,11Z,14Z)); PC(20:4(5Z,8Z,11Z,14Z)-OH(16R)/20:4(5Z,8Z,11Z,14Z)); PC(20:4(5Z,8Z,11Z,14Z)-OH(16R)/20:4(8Z,11Z,14Z,17Z)); PC(20:4(5Z,8Z,11Z,14Z)-OH(16R)/20:5(5Z,8Z,11Z,14Z,17Z)); PC(20:4(5Z,8Z,11Z,14Z)-OH(16R)/22:0); PC(20:4(5Z,8Z,11Z,14Z)-OH(16R)/22:1(13Z)); PC(20:4(5Z,8Z,11Z,14Z)-OH(16R)/22:2(13Z,16Z)); PC(20:4(5Z,8Z,11Z,14Z)-OH(16R)/22:3(10Z,13Z,16Z)); PC(20:4(5Z,8Z,11Z,14Z)-OH(16R)/22:4(7Z,10Z,13Z,16Z)); PC(20:4(5Z,8Z,11Z,14Z)-OH(16R)/22:5(4Z,7Z,10Z,13Z,16Z)); PC(20:4(5Z,8Z,11Z,14Z)-OH(16R)/22:5(7Z,10Z,13Z,16Z,19Z)); PC(20:4(5Z,8Z,11Z,14Z)-OH(16R)/22:6(4Z,7Z,10Z,13Z,16Z,19Z)); PC(20:4(5Z,8Z,11Z,14Z)-OH(16R)/24:0); PC(20:4(5Z,8Z,11Z,14Z)-OH(16R)/24:1(15Z)); PC(20:4(5Z,8Z,11Z,14Z)-OH(16R)/2:0); PC(20:4(5Z,8Z,11Z,14Z)-OH(16R)/DiMe(11,3)); PC(20:4(5Z,8Z,11Z,14Z)-OH(16R)/DiMe(11,5)); PC(20:4(5Z,8Z,11Z,14Z)-OH(16R)/DiMe(13,5)); PC(20:4(5Z,8Z,11Z,14Z)-OH(16R)/DiMe(9,3)); PC(20:4(5Z,8Z,11Z,14Z)-OH(16R)/DiMe(9,5)); PC(20:4(5Z,8Z,11Z,14Z)-OH(16R)/P-16:0); PC(20:4(5Z,8Z,11Z,14Z)-OH(16R)/P-18:0); PC(20:4(5Z,8Z,11Z,14Z)-OH(16R)/P-18:1(11Z)); PC(20:4(5Z,8Z,11Z,14Z)-OH(16R)/P-18:1(9Z)); PC(20:4(5Z,8Z,11Z,14Z)-OH(17)/14:0); PC(20:4(5Z,8Z,11Z,14Z)-OH(17)/14:1(9Z)); PC(20:4(5Z,8Z,11Z,14Z)-OH(17)/15:0); PC(20:4(5Z,8Z,11Z,14Z)-OH(17)/16:0); PC(20:4(5Z,8Z,11Z,14Z)-OH(17)/16:1(9Z)); PC(20:4(5Z,8Z,11Z,14Z)-OH(17)/17:0); PC(20:4(5Z,8Z,11Z,14Z)-OH(17)/18:0); PC(20:4(5Z,8Z,11Z,14Z)-OH(17)/18:1(11Z)); PC(20:4(5Z,8Z,11Z,14Z)-OH(17)/18:1(9Z)); PC(20:4(5Z,8Z,11Z,14Z)-OH(17)/18:2(9Z,12Z)); PC(20:4(5Z,8Z,11Z,14Z)-OH(17)/18:3(6Z,9Z,12Z)); PC(20:4(5Z,8Z,11Z,14Z)-OH(17)/18:3(9Z,12Z,15Z)); PC(20:4(5Z,8Z,11Z,14Z)-OH(17)/18:4(6Z,9Z,12Z,15Z)); PC(20:4(5Z,8Z,11Z,14Z)-OH(17)/20:0); PC(20:4(5Z,8Z,11Z,14Z)-OH(17)/20:1(11Z)); PC(20:4(5Z,8Z,11Z,14Z)-OH(17)/20:2(11Z,14Z)); PC(20:4(5Z,8Z,11Z,14Z)-OH(17)/20:3(5Z,8Z,11Z)); PC(20:4(5Z,8Z,11Z,14Z)-OH(17)/20:3(8Z,11Z,14Z)); PC(20:4(5Z,8Z,11Z,14Z)-OH(17)/20:4(5Z,8Z,11Z,14Z)); PC(20:4(5Z,8Z,11Z,14Z)-OH(17)/20:4(8Z,11Z,14Z,17Z)); PC(20:4(5Z,8Z,11Z,14Z)-OH(17)/20:5(5Z,8Z,11Z,14Z,17Z)); PC(20:4(5Z,8Z,11Z,14Z)-OH(17)/22:0); PC(20:4(5Z,8Z,11Z,14Z)-OH(17)/22:1(13Z)); PC(20:4(5Z,8Z,11Z,14Z)-OH(17)/22:2(13Z,16Z)); PC(20:4(5Z,8Z,11Z,14Z)-OH(17)/22:3(10Z,13Z,16Z)); PC(20:4(5Z,8Z,11Z,14Z)-OH(17)/22:4(7Z,10Z,13Z,16Z)); PC(20:4(5Z,8Z,11Z,14Z)-OH(17)/22:5(4Z,7Z,10Z,13Z,16Z)); PC(20:4(5Z,8Z,11Z,14Z)-OH(17)/22:5(7Z,10Z,13Z,16Z,19Z)); PC(20:4(5Z,8Z,11Z,14Z)-OH(17)/22:6(4Z,7Z,10Z,13Z,16Z,19Z)); PC(20:4(5Z,8Z,11Z,14Z)-OH(17)/24:0); PC(20:4(5Z,8Z,11Z,14Z)-OH(17)/24:1(15Z)); PC(20:4(5Z,8Z,11Z,14Z)-OH(17)/2:0); PC(20:4(5Z,8Z,11Z,14Z)-OH(17)/DiMe(11,3)); PC(20:4(5Z,8Z,11Z,14Z)-OH(17)/DiMe(11,5)); PC(20:4(5Z,8Z,11Z,14Z)-OH(17)/DiMe(13,5)); PC(20:4(5Z,8Z,11Z,14Z)-OH(17)/DiMe(9,3)); PC(20:4(5Z,8Z,11Z,14Z)-OH(17)/DiMe(9,5)); PC(20:4(5Z,8Z,11Z,14Z)-OH(17)/P-16:0); PC(20:4(5Z,8Z,11Z,14Z)-OH(17)/P-18:0); PC(20:4(5Z,8Z,11Z,14Z)-OH(17)/P-18:1(11Z)); PC(20:4(5Z,8Z,11Z,14Z)-OH(17)/P-18:1(9Z)); PC(20:4(5Z,8Z,11Z,14Z)-OH(18R)/14:0); PC(20:4(5Z,8Z,11Z,14Z)-OH(18R)/14:1(9Z)); PC(20:4(5Z,8Z,11Z,14Z)-OH(18R)/15:0); PC(20:4(5Z,8Z,11Z,14Z)-OH(18R)/16:0); PC(20:4(5Z,8Z,11Z,14Z)-OH(18R)/16:1(9Z)); PC(20:4(5Z,8Z,11Z,14Z)-OH(18R)/17:0); PC(20:4(5Z,8Z,11Z,14Z)-OH(18R)/18:0); PC(20:4(5Z,8Z,11Z,14Z)-OH(18R)/18:1(11Z)); PC(20:4(5Z,8Z,11Z,14Z)-OH(18R)/18:1(9Z)); PC(20:4(5Z,8Z,11Z,14Z)-OH(18R)/18:2(9Z,12Z)); PC(20:4(5Z,8Z,11Z,14Z)-OH(18R)/18:3(6Z,9Z,12Z)); PC(20:4(5Z,8Z,11Z,14Z)-OH(18R)/18:3(9Z,12Z,15Z)); PC(20:4(5Z,8Z,11Z,14Z)-OH(18R)/18:4(6Z,9Z,12Z,15Z)); PC(20:4(5Z,8Z,11Z,14Z)-OH(18R)/20:0); PC(20:4(5Z,8Z,11Z,14Z)-OH(18R)/20:1(11Z)); PC(20:4(5Z,8Z,11Z,14Z)-OH(18R)/20:2(11Z,14Z)); PC(20:4(5Z,8Z,11Z,14Z)-OH(18R)/20:3(5Z,8Z,11Z)); PC(20:4(5Z,8Z,11Z,14Z)-OH(18R)/20:3(8Z,11Z,14Z)); PC(20:4(5Z,8Z,11Z,14Z)-OH(18R)/20:4(5Z,8Z,11Z,14Z)); PC(20:4(5Z,8Z,11Z,14Z)-OH(18R)/20:4(8Z,11Z,14Z,17Z)); PC(20:4(5Z,8Z,11Z,14Z)-OH(18R)/20:5(5Z,8Z,11Z,14Z,17Z)); PC(20:4(5Z,8Z,11Z,14Z)-OH(18R)/22:0); PC(20:4(5Z,8Z,11Z,14Z)-OH(18R)/22:1(13Z)); PC(20:4(5Z,8Z,11Z,14Z)-OH(18R)/22:2(13Z,16Z)); PC(20:4(5Z,8Z,11Z,14Z)-OH(18R)/22:3(10Z,13Z,16Z)); PC(20:4(5Z,8Z,11Z,14Z)-OH(18R)/22:4(7Z,10Z,13Z,16Z)); PC(20:4(5Z,8Z,11Z,14Z)-OH(18R)/22:5(4Z,7Z,10Z,13Z,16Z)); PC(20:4(5Z,8Z,11Z,14Z)-OH(18R)/22:5(7Z,10Z,13Z,16Z,19Z)); PC(20:4(5Z,8Z,11Z,14Z)-OH(18R)/22:6(4Z,7Z,10Z,13Z,16Z,19Z)); PC(20:4(5Z,8Z,11Z,14Z)-OH(18R)/24:0); PC(20:4(5Z,8Z,11Z,14Z)-OH(18R)/24:1(15Z)); PC(20:4(5Z,8Z,11Z,14Z)-OH(18R)/2:0); PC(20:4(5Z,8Z,11Z,14Z)-OH(18R)/DiMe(11,3)); PC(20:4(5Z,8Z,11Z,14Z)-OH(18R)/DiMe(11,5)); PC(20:4(5Z,8Z,11Z,14Z)-OH(18R)/DiMe(13,5)); PC(20:4(5Z,8Z,11Z,14Z)-OH(18R)/DiMe(9,3)); PC(20:4(5Z,8Z,11Z,14Z)-OH(18R)/DiMe(9,5)); PC(20:4(5Z,8Z,11Z,14Z)-OH(18R)/P-16:0); PC(20:4(5Z,8Z,11Z,14Z)-OH(18R)/P-18:0); PC(20:4(5Z,8Z,11Z,14Z)-OH(18R)/P-18:1(11Z)); PC(20:4(5Z,8Z,11Z,14Z)-OH(18R)/P-18:1(9Z)); PC(20:4(5Z,8Z,11Z,14Z)-OH(19S)/14:0); PC(20:4(5Z,8Z,11Z,14Z)-OH(19S)/14:1(9Z)); PC(20:4(5Z,8Z,11Z,14Z)-OH(19S)/15:0); PC(20:4(5Z,8Z,11Z,14Z)-OH(19S)/16:0); PC(20:4(5Z,8Z,11Z,14Z)-OH(19S)/16:1(9Z)); PC(20:4(5Z,8Z,11Z,14Z)-OH(19S)/17:0); PC(20:4(5Z,8Z,11Z,14Z)-OH(19S)/18:0); PC(20:4(5Z,8Z,11Z,14Z)-OH(19S)/18:1(11Z)); PC(20:4(5Z,8Z,11Z,14Z)-OH(19S)/18:1(9Z)); PC(20:4(5Z,8Z,11Z,14Z)-OH(19S)/18:2(9Z,12Z)); PC(20:4(5Z,8Z,11Z,14Z)-OH(19S)/18:3(6Z,9Z,12Z)); PC(20:4(5Z,8Z,11Z,14Z)-OH(19S)/18:3(9Z,12Z,15Z)); PC(20:4(5Z,8Z,11Z,14Z)-OH(19S)/18:4(6Z,9Z,12Z,15Z)); PC(20:4(5Z,8Z,11Z,14Z)-OH(19S)/20:0); PC(20:4(5Z,8Z,11Z,14Z)-OH(19S)/20:1(11Z)); PC(20:4(5Z,8Z,11Z,14Z)-OH(19S)/20:2(11Z,14Z)); PC(20:4(5Z,8Z,11Z,14Z)-OH(19S)/20:3(5Z,8Z,11Z)); PC(20:4(5Z,8Z,11Z,14Z)-OH(19S)/20:3(8Z,11Z,14Z)); PC(20:4(5Z,8Z,11Z,14Z)-OH(19S)/20:4(5Z,8Z,11Z,14Z)); PC(20:4(5Z,8Z,11Z,14Z)-OH(19S)/20:4(8Z,11Z,14Z,17Z)); PC(20:4(5Z,8Z,11Z,14Z)-OH(19S)/20:5(5Z,8Z,11Z,14Z,17Z)); PC(20:4(5Z,8Z,11Z,14Z)-OH(19S)/22:0); PC(20:4(5Z,8Z,11Z,14Z)-OH(19S)/22:1(13Z)); PC(20:4(5Z,8Z,11Z,14Z)-OH(19S)/22:2(13Z,16Z)); PC(20:4(5Z,8Z,11Z,14Z)-OH(19S)/22:3(10Z,13Z,16Z)); PC(20:4(5Z,8Z,11Z,14Z)-OH(19S)/22:4(7Z,10Z,13Z,16Z)); PC(20:4(5Z,8Z,11Z,14Z)-OH(19S)/22:5(4Z,7Z,10Z,13Z,16Z)); PC(20:4(5Z,8Z,11Z,14Z)-OH(19S)/22:5(7Z,10Z,13Z,16Z,19Z)); PC(20:4(5Z,8Z,11Z,14Z)-OH(19S)/22:6(4Z,7Z,10Z,13Z,16Z,19Z)); PC(20:4(5Z,8Z,11Z,14Z)-OH(19S)/24:0); PC(20:4(5Z,8Z,11Z,14Z)-OH(19S)/24:1(15Z)); PC(20:4(5Z,8Z,11Z,14Z)-OH(19S)/2:0); PC(20:4(5Z,8Z,11Z,14Z)-OH(19S)/DiMe(11,3)); PC(20:4(5Z,8Z,11Z,14Z)-OH(19S)/DiMe(11,5)); PC(20:4(5Z,8Z,11Z,14Z)-OH(19S)/DiMe(13,5)); PC(20:4(5Z,8Z,11Z,14Z)-OH(19S)/DiMe(9,3)); PC(20:4(5Z,8Z,11Z,14Z)-OH(19S)/DiMe(9,5)); PC(20:4(5Z,8Z,11Z,14Z)-OH(19S)/P-16:0); PC(20:4(5Z,8Z,11Z,14Z)-OH(19S)/P-18:0); PC(20:4(5Z,8Z,11Z,14Z)-OH(19S)/P-18:1(11Z)); PC(20:4(5Z,8Z,11Z,14Z)-OH(19S)/P-18:1(9Z)); PC(20:4(5Z,8Z,11Z,14Z)-OH(20)/14:0); PC(20:4(5Z,8Z,11Z,14Z)-OH(20)/14:1(9Z)); PC(20:4(5Z,8Z,11Z,14Z)-OH(20)/15:0); PC(20:4(5Z,8Z,11Z,14Z)-OH(20)/16:0); PC(20:4(5Z,8Z,11Z,14Z)-OH(20)/16:1(9Z)); PC(20:4(5Z,8Z,11Z,14Z)-OH(20)/17:0); PC(20:4(5Z,8Z,11Z,14Z)-OH(20)/18:0); PC(20:4(5Z,8Z,11Z,14Z)-OH(20)/18:1(11Z)); PC(20:4(5Z,8Z,11Z,14Z)-OH(20)/18:1(9Z)); PC(20:4(5Z,8Z,11Z,14Z)-OH(20)/18:2(9Z,12Z)); PC(20:4(5Z,8Z,11Z,14Z)-OH(20)/18:3(6Z,9Z,12Z)); PC(20:4(5Z,8Z,11Z,14Z)-OH(20)/18:3(9Z,12Z,15Z)); PC(20:4(5Z,8Z,11Z,14Z)-OH(20)/18:4(6Z,9Z,12Z,15Z)); PC(20:4(5Z,8Z,11Z,14Z)-OH(20)/20:0); PC(20:4(5Z,8Z,11Z,14Z)-OH(20)/20:1(11Z)); PC(20:4(5Z,8Z,11Z,14Z)-OH(20)/20:2(11Z,14Z)); PC(20:4(5Z,8Z,11Z,14Z)-OH(20)/20:3(5Z,8Z,11Z)); PC(20:4(5Z,8Z,11Z,14Z)-OH(20)/20:3(8Z,11Z,14Z)); PC(20:4(5Z,8Z,11Z,14Z)-OH(20)/20:4(5Z,8Z,11Z,14Z)); PC(20:4(5Z,8Z,11Z,14Z)-OH(20)/20:4(8Z,11Z,14Z,17Z)); PC(20:4(5Z,8Z,11Z,14Z)-OH(20)/20:5(5Z,8Z,11Z,14Z,17Z)); PC(20:4(5Z,8Z,11Z,14Z)-OH(20)/22:0); PC(20:4(5Z,8Z,11Z,14Z)-OH(20)/22:1(13Z)); PC(20:4(5Z,8Z,11Z,14Z)-OH(20)/22:2(13Z,16Z)); PC(20:4(5Z,8Z,11Z,14Z)-OH(20)/22:3(10Z,13Z,16Z)); PC(20:4(5Z,8Z,11Z,14Z)-OH(20)/22:4(7Z,10Z,13Z,16Z)); PC(20:4(5Z,8Z,11Z,14Z)-OH(20)/22:5(4Z,7Z,10Z,13Z,16Z)); PC(20:4(5Z,8Z,11Z,14Z)-OH(20)/22:5(7Z,10Z,13Z,16Z,19Z)); PC(20:4(5Z,8Z,11Z,14Z)-OH(20)/22:6(4Z,7Z,10Z,13Z,16Z,19Z)); PC(20:4(5Z,8Z,11Z,14Z)-OH(20)/24:0); PC(20:4(5Z,8Z,11Z,14Z)-OH(20)/24:1(15Z)); PC(20:4(5Z,8Z,11Z,14Z)-OH(20)/2:0); PC(20:4(5Z,8Z,11Z,14Z)-OH(20)/DiMe(11,3)); PC(20:4(5Z,8Z,11Z,14Z)-OH(20)/DiMe(11,5)); PC(20:4(5Z,8Z,11Z,14Z)-OH(20)/DiMe(13,5)); PC(20:4(5Z,8Z,11Z,14Z)-OH(20)/DiMe(9,3)); PC(20:4(5Z,8Z,11Z,14Z)-OH(20)/DiMe(9,5)); PC(20:4(5Z,8Z,11Z,14Z)-OH(20)/P-16:0); PC(20:4(5Z,8Z,11Z,14Z)-OH(20)/P-18:0); PC(20:4(5Z,8Z,11Z,14Z)-OH(20)/P-18:1(11Z)); PC(20:4(5Z,8Z,11Z,14Z)-OH(20)/P-18:1(9Z)); PC(20:4(5Z,8Z,11Z,14Z)/18:1(12Z)-2OH(9,10)); PC(20:4(5Z,8Z,11Z,14Z)/18:1(12Z)-O(9S,10R)); PC(20:4(5Z,8Z,11Z,14Z)/18:1(9Z)-O(12,13)); PC(20:4(5Z,8Z,11Z,14Z)/18:2(10E,12Z)+=O(9)); PC(20:4(5Z,8Z,11Z,14Z)/18:2(9Z,11E)+=O(13)); PC(20:4(5Z,8Z,11Z,14Z)/18:3(10,12,15)-OH(9)); PC(20:4(5Z,8Z,11Z,14Z)/18:3(9,11,15)-OH(13)); PC(20:4(5Z,8Z,11Z,14Z)/20:3(5Z,11Z,14Z)-O(8,9)); PC(20:4(5Z,8Z,11Z,14Z)/20:3(5Z,8Z,11Z)-O(14R,15S)); PC(20:4(5Z,8Z,11Z,14Z)/20:3(5Z,8Z,14Z)-O(11S,12R)); PC(20:4(5Z,8Z,11Z,14Z)/20:3(6,8,11)-OH(5)); PC(20:4(5Z,8Z,11Z,14Z)/20:3(8Z,11Z,14Z)-2OH(5,6)); PC(20:4(5Z,8Z,11Z,14Z)/20:3(8Z,11Z,14Z)-O(5,6)); PC(20:4(5Z,8Z,11Z,14Z)/20:4(5E,8Z,12Z,14Z)-OH(11R)); PC(20:4(5Z,8Z,11Z,14Z)/20:4(5Z,7E,11Z,14Z)-OH(9)); PC(20:4(5Z,8Z,11Z,14Z)/20:4(5Z,8Z,10E,14Z)-OH(12S)); PC(20:4(5Z,8Z,11Z,14Z)/20:4(5Z,8Z,11Z,13E)+=O(15)); PC(20:4(5Z,8Z,11Z,14Z)/20:4(5Z,8Z,11Z,13E)-OH(15S)); PC(20:4(5Z,8Z,11Z,14Z)/20:4(5Z,8Z,11Z,14Z)-OH(16R)); PC(20:4(5Z,8Z,11Z,14Z)/20:4(5Z,8Z,11Z,14Z)-OH(17)); PC(20:4(5Z,8Z,11Z,14Z)/20:4(5Z,8Z,11Z,14Z)-OH(18R)); PC(20:4(5Z,8Z,11Z,14Z)/20:4(5Z,8Z,11Z,14Z)-OH(19S)); PC(20:4(5Z,8Z,11Z,14Z)/20:4(5Z,8Z,11Z,14Z)-OH(20)); PC(20:4(5Z,8Z,11Z,14Z)/20:4(6E,8Z,11Z,13E)-2OH(5S,15S)); PC(20:4(5Z,8Z,11Z,14Z)/20:4(6E,8Z,11Z,14Z)+=O(5)); PC(20:4(5Z,8Z,11Z,14Z)/20:4(6E,8Z,11Z,14Z)-OH(5S)); PC(20:4(5Z,8Z,11Z,14Z)/20:4(6Z,8E,10E,14Z)-2OH(5S,12R)); PC(20:4(5Z,8Z,11Z,14Z)/20:4(7E,9E,11Z,13E)-3OH(5S,6R,15S)); PC(20:4(5Z,8Z,11Z,14Z)/20:4(8Z,11Z,14Z,17Z)-2OH(5S,6R)); PC(20:4(5Z,8Z,11Z,14Z)/20:5(5Z,8Z,10E,14Z,17Z)-OH(12)); PC(20:4(5Z,8Z,11Z,14Z)/20:5(5Z,8Z,11Z,14Z,16E)-OH(18)); PC(20:4(5Z,8Z,11Z,14Z)/20:5(5Z,8Z,11Z,14Z,16E)-OH(18R)); PC(20:4(5Z,8Z,11Z,14Z)/20:5(6E,8Z,11Z,14Z,17Z)-OH(5)); PC(20:4(5Z,8Z,11Z,14Z)/20:5(7Z,9Z,11E,13E,17Z)-3OH(5,6,15)); PC(20:4(5Z,8Z,11Z,14Z)/22:5(4Z,7Z,10Z,13Z,19Z)-O(16,17)); PC(20:4(5Z,8Z,11Z,14Z)/22:6(4Z,7Z,10Z,12E,16Z,19Z)-OH(14)); PC(20:4(5Z,8Z,11Z,14Z)/22:6(4Z,7Z,10Z,13E,15E,19Z)-OH(17)); PC(20:4(5Z,8Z,11Z,14Z)/22:6(4Z,7Z,11E,13Z,15E,19Z)-2OH(10S,17)); PC(20:4(5Z,8Z,11Z,14Z)/22:6(4Z,8Z,10Z,13Z,16Z,19Z)-OH(7)); PC(20:4(5Z,8Z,11Z,14Z)/22:6(5Z,7Z,10Z,13Z,16Z,19Z)-OH(4)); PC(20:4(5Z,8Z,11Z,14Z)/22:6(5Z,8E,10Z,13Z,15E,19Z)-2OH(7S, 17S)); PC(20:4(5Z,8Z,11Z,14Z)/5-iso PGF2VI); PC(20:4(5Z,8Z,11Z,14Z)/6 keto-PGF1alpha); PC(20:4(5Z,8Z,11Z,14Z)/LTE4); PC(20:4(5Z,8Z,11Z,14Z)/PGD1); PC(20:4(5Z,8Z,11Z,14Z)/PGD2); PC(20:4(5Z,8Z,11Z,14Z)/PGE1); PC(20:4(5Z,8Z,11Z,14Z)/PGE2); PC(20:4(5Z,8Z,11Z,14Z)/PGF1alpha); PC(20:4(5Z,8Z,11Z,14Z)/PGF2alpha); PC(20:4(5Z,8Z,11Z,14Z)/PGJ2); PC(20:4(5Z,8Z,11Z,14Z)/TXB2); PC(20:4(6E,8Z,11Z,13E)-2OH(5S,15S)/14:0); PC(20:4(6E,8Z,11Z,13E)-2OH(5S,15S)/14:1(9Z)); PC(20:4(6E,8Z,11Z,13E)-2OH(5S,15S)/15:0); PC(20:4(6E,8Z,11Z,13E)-2OH(5S,15S)/16:0); PC(20:4(6E,8Z,11Z,13E)-2OH(5S,15S)/16:1(9Z)); PC(20:4(6E,8Z,11Z,13E)-2OH(5S,15S)/17:0); PC(20:4(6E,8Z,11Z,13E)-2OH(5S,15S)/18:0); PC(20:4(6E,8Z,11Z,13E)-2OH(5S,15S)/18:1(11Z)); PC(20:4(6E,8Z,11Z,13E)-2OH(5S,15S)/18:1(9Z)); PC(20:4(6E,8Z,11Z,13E)-2OH(5S,15S)/18:2(9Z,12Z)); PC(20:4(6E,8Z,11Z,13E)-2OH(5S,15S)/18:3(6Z,9Z,12Z)); PC(20:4(6E,8Z,11Z,13E)-2OH(5S,15S)/18:3(9Z,12Z,15Z)); PC(20:4(6E,8Z,11Z,13E)-2OH(5S,15S)/18:4(6Z,9Z,12Z,15Z)); PC(20:4(6E,8Z,11Z,13E)-2OH(5S,15S)/20:0); PC(20:4(6E,8Z,11Z,13E)-2OH(5S,15S)/20:1(11Z)); PC(20:4(6E,8Z,11Z,13E)-2OH(5S,15S)/20:2(11Z,14Z)); PC(20:4(6E,8Z,11Z,13E)-2OH(5S,15S)/20:3(5Z,8Z,11Z)); PC(20:4(6E,8Z,11Z,13E)-2OH(5S,15S)/20:3(8Z,11Z,14Z)); PC(20:4(6E,8Z,11Z,13E)-2OH(5S,15S)/20:4(5Z,8Z,11Z,14Z)); PC(20:4(6E,8Z,11Z,13E)-2OH(5S,15S)/20:4(8Z,11Z,14Z,17Z)); PC(20:4(6E,8Z,11Z,13E)-2OH(5S,15S)/20:5(5Z,8Z,11Z,14Z,17Z)); PC(20:4(6E,8Z,11Z,13E)-2OH(5S,15S)/22:0); PC(20:4(6E,8Z,11Z,13E)-2OH(5S,15S)/22:1(13Z)); PC(20:4(6E,8Z,11Z,13E)-2OH(5S,15S)/22:2(13Z,16Z)); PC(20:4(6E,8Z,11Z,13E)-2OH(5S,15S)/22:3(10Z,13Z,16Z)); PC(20:4(6E,8Z,11Z,13E)-2OH(5S,15S)/22:4(7Z,10Z,13Z,16Z)); PC(20:4(6E,8Z,11Z,13E)-2OH(5S,15S)/22:5(4Z,7Z,10Z,13Z,16Z)); PC(20:4(6E,8Z,11Z,13E)-2OH(5S,15S)/22:5(7Z,10Z,13Z,16Z,19Z)); PC(20:4(6E,8Z,11Z,13E)-2OH(5S,15S)/22:6(4Z,7Z,10Z,13Z,16Z,19Z)); PC(20:4(6E,8Z,11Z,13E)-2OH(5S,15S)/24:0); PC(20:4(6E,8Z,11Z,13E)-2OH(5S,15S)/24:1(15Z)); PC(20:4(6E,8Z,11Z,13E)-2OH(5S,15S)/2:0); PC(20:4(6E,8Z,11Z,13E)-2OH(5S,15S)/DiMe(11,3)); PC(20:4(6E,8Z,11Z,13E)-2OH(5S,15S)/DiMe(11,5)); PC(20:4(6E,8Z,11Z,13E)-2OH(5S,15S)/DiMe(13,5)); PC(20:4(6E,8Z,11Z,13E)-2OH(5S,15S)/DiMe(9,3)); PC(20:4(6E,8Z,11Z,13E)-2OH(5S,15S)/DiMe(9,5)); PC(20:4(6E,8Z,11Z,13E)-2OH(5S,15S)/P-16:0); PC(20:4(6E,8Z,11Z,13E)-2OH(5S,15S)/P-18:0); PC(20:4(6E,8Z,11Z,13E)-2OH(5S,15S)/P-18:1(11Z)); PC(20:4(6E,8Z,11Z,13E)-2OH(5S,15S)/P-18:1(9Z)); PC(20:4(6E,8Z,11Z,14Z)+=O(5)/14:0); PC(20:4(6E,8Z,11Z,14Z)+=O(5)/14:1(9Z)); PC(20:4(6E,8Z,11Z,14Z)+=O(5)/15:0); PC(20:4(6E,8Z,11Z,14Z)+=O(5)/16:0); PC(20:4(6E,8Z,11Z,14Z)+=O(5)/16:1(9Z)); PC(20:4(6E,8Z,11Z,14Z)+=O(5)/17:0); PC(20:4(6E,8Z,11Z,14Z)+=O(5)/18:0); PC(20:4(6E,8Z,11Z,14Z)+=O(5)/18:1(11Z)); PC(20:4(6E,8Z,11Z,14Z)+=O(5)/18:1(9Z)); PC(20:4(6E,8Z,11Z,14Z)+=O(5)/18:2(9Z,12Z)); PC(20:4(6E,8Z,11Z,14Z)+=O(5)/18:3(6Z,9Z,12Z)); PC(20:4(6E,8Z,11Z,14Z)+=O(5)/18:3(9Z,12Z,15Z)); PC(20:4(6E,8Z,11Z,14Z)+=O(5)/18:4(6Z,9Z,12Z,15Z)); PC(20:4(6E,8Z,11Z,14Z)+=O(5)/20:0); PC(20:4(6E,8Z,11Z,14Z)+=O(5)/20:1(11Z)); PC(20:4(6E,8Z,11Z,14Z)+=O(5)/20:2(11Z,14Z)); PC(20:4(6E,8Z,11Z,14Z)+=O(5)/20:3(5Z,8Z,11Z)); PC(20:4(6E,8Z,11Z,14Z)+=O(5)/20:3(8Z,11Z,14Z)); PC(20:4(6E,8Z,11Z,14Z)+=O(5)/20:4(5Z,8Z,11Z,14Z)); PC(20:4(6E,8Z,11Z,14Z)+=O(5)/20:4(8Z,11Z,14Z,17Z)); PC(20:4(6E,8Z,11Z,14Z)+=O(5)/20:5(5Z,8Z,11Z,14Z,17Z)); PC(20:4(6E,8Z,11Z,14Z)+=O(5)/22:0); PC(20:4(6E,8Z,11Z,14Z)+=O(5)/22:1(13Z)); PC(20:4(6E,8Z,11Z,14Z)+=O(5)/22:2(13Z,16Z)); PC(20:4(6E,8Z,11Z,14Z)+=O(5)/22:3(10Z,13Z,16Z)); PC(20:4(6E,8Z,11Z,14Z)+=O(5)/22:4(7Z,10Z,13Z,16Z)); PC(20:4(6E,8Z,11Z,14Z)+=O(5)/22:5(4Z,7Z,10Z,13Z,16Z)); PC(20:4(6E,8Z,11Z,14Z)+=O(5)/22:5(7Z,10Z,13Z,16Z,19Z)); PC(20:4(6E,8Z,11Z,14Z)+=O(5)/22:6(4Z,7Z,10Z,13Z,16Z,19Z)); PC(20:4(6E,8Z,11Z,14Z)+=O(5)/24:0); PC(20:4(6E,8Z,11Z,14Z)+=O(5)/24:1(15Z)); PC(20:4(6E,8Z,11Z,14Z)+=O(5)/2:0); PC(20:4(6E,8Z,11Z,14Z)+=O(5)/DiMe(11,3)); PC(20:4(6E,8Z,11Z,14Z)+=O(5)/DiMe(11,5)); PC(20:4(6E,8Z,11Z,14Z)+=O(5)/DiMe(13,5)); PC(20:4(6E,8Z,11Z,14Z)+=O(5)/DiMe(9,3)); PC(20:4(6E,8Z,11Z,14Z)+=O(5)/DiMe(9,5)); PC(20:4(6E,8Z,11Z,14Z)+=O(5)/P-16:0); PC(20:4(6E,8Z,11Z,14Z)+=O(5)/P-18:0); PC(20:4(6E,8Z,11Z,14Z)+=O(5)/P-18:1(11Z)); PC(20:4(6E,8Z,11Z,14Z)+=O(5)/P-18:1(9Z)); PC(20:4(6E,8Z,11Z,14Z)-OH(5S)/14:0); PC(20:4(6E,8Z,11Z,14Z)-OH(5S)/14:1(9Z)); PC(20:4(6E,8Z,11Z,14Z)-OH(5S)/15:0); PC(20:4(6E,8Z,11Z,14Z)-OH(5S)/16:0); PC(20:4(6E,8Z,11Z,14Z)-OH(5S)/16:1(9Z)); PC(20:4(6E,8Z,11Z,14Z)-OH(5S)/17:0); PC(20:4(6E,8Z,11Z,14Z)-OH(5S)/18:0); PC(20:4(6E,8Z,11Z,14Z)-OH(5S)/18:1(11Z)); PC(20:4(6E,8Z,11Z,14Z)-OH(5S)/18:1(9Z)); PC(20:4(6E,8Z,11Z,14Z)-OH(5S)/18:2(9Z,12Z)); PC(20:4(6E,8Z,11Z,14Z)-OH(5S)/18:3(6Z,9Z,12Z)); PC(20:4(6E,8Z,11Z,14Z)-OH(5S)/18:3(9Z,12Z,15Z)); PC(20:4(6E,8Z,11Z,14Z)-OH(5S)/18:4(6Z,9Z,12Z,15Z)); PC(20:4(6E,8Z,11Z,14Z)-OH(5S)/20:0); PC(20:4(6E,8Z,11Z,14Z)-OH(5S)/20:1(11Z)); PC(20:4(6E,8Z,11Z,14Z)-OH(5S)/20:2(11Z,14Z)); PC(20:4(6E,8Z,11Z,14Z)-OH(5S)/20:3(5Z,8Z,11Z)); PC(20:4(6E,8Z,11Z,14Z)-OH(5S)/20:3(8Z,11Z,14Z)); PC(20:4(6E,8Z,11Z,14Z)-OH(5S)/20:4(5Z,8Z,11Z,14Z)); PC(20:4(6E,8Z,11Z,14Z)-OH(5S)/20:4(8Z,11Z,14Z,17Z)); PC(20:4(6E,8Z,11Z,14Z)-OH(5S)/20:5(5Z,8Z,11Z,14Z,17Z)); PC(20:4(6E,8Z,11Z,14Z)-OH(5S)/22:0); PC(20:4(6E,8Z,11Z,14Z)-OH(5S)/22:1(13Z)); PC(20:4(6E,8Z,11Z,14Z)-OH(5S)/22:2(13Z,16Z)); PC(20:4(6E,8Z,11Z,14Z)-OH(5S)/22:3(10Z,13Z,16Z)); PC(20:4(6E,8Z,11Z,14Z)-OH(5S)/22:4(7Z,10Z,13Z,16Z)); PC(20:4(6E,8Z,11Z,14Z)-OH(5S)/22:5(4Z,7Z,10Z,13Z,16Z)); PC(20:4(6E,8Z,11Z,14Z)-OH(5S)/22:5(7Z,10Z,13Z,16Z,19Z)); PC(20:4(6E,8Z,11Z,14Z)-OH(5S)/22:6(4Z,7Z,10Z,13Z,16Z,19Z)); PC(20:4(6E,8Z,11Z,14Z)-OH(5S)/24:0); PC(20:4(6E,8Z,11Z,14Z)-OH(5S)/24:1(15Z)); PC(20:4(6E,8Z,11Z,14Z)-OH(5S)/2:0); PC(20:4(6E,8Z,11Z,14Z)-OH(5S)/DiMe(11,3)); PC(20:4(6E,8Z,11Z,14Z)-OH(5S)/DiMe(11,5)); PC(20:4(6E,8Z,11Z,14Z)-OH(5S)/DiMe(13,5)); PC(20:4(6E,8Z,11Z,14Z)-OH(5S)/DiMe(9,3)); PC(20:4(6E,8Z,11Z,14Z)-OH(5S)/DiMe(9,5)); PC(20:4(6E,8Z,11Z,14Z)-OH(5S)/P-16:0); PC(20:4(6E,8Z,11Z,14Z)-OH(5S)/P-18:0); PC(20:4(6E,8Z,11Z,14Z)-OH(5S)/P-18:1(11Z)); PC(20:4(6E,8Z,11Z,14Z)-OH(5S)/P-18:1(9Z)); PC(20:4(6Z,8E,10E,14Z)-2OH(5S,12R)/14:0); PC(20:4(6Z,8E,10E,14Z)-2OH(5S,12R)/14:1(9Z)); PC(20:4(6Z,8E,10E,14Z)-2OH(5S,12R)/15:0); PC(20:4(6Z,8E,10E,14Z)-2OH(5S,12R)/16:0); PC(20:4(6Z,8E,10E,14Z)-2OH(5S,12R)/16:1(9Z)); PC(20:4(6Z,8E,10E,14Z)-2OH(5S,12R)/17:0); PC(20:4(6Z,8E,10E,14Z)-2OH(5S,12R)/18:0); PC(20:4(6Z,8E,10E,14Z)-2OH(5S,12R)/18:1(11Z)); PC(20:4(6Z,8E,10E,14Z)-2OH(5S,12R)/18:1(9Z)); PC(20:4(6Z,8E,10E,14Z)-2OH(5S,12R)/18:2(9Z,12Z)); PC(20:4(6Z,8E,10E,14Z)-2OH(5S,12R)/18:3(6Z,9Z,12Z)); PC(20:4(6Z,8E,10E,14Z)-2OH(5S,12R)/18:3(9Z,12Z,15Z)); PC(20:4(6Z,8E,10E,14Z)-2OH(5S,12R)/18:4(6Z,9Z,12Z,15Z)); PC(20:4(6Z,8E,10E,14Z)-2OH(5S,12R)/20:0); PC(20:4(6Z,8E,10E,14Z)-2OH(5S,12R)/20:1(11Z)); PC(20:4(6Z,8E,10E,14Z)-2OH(5S,12R)/20:2(11Z,14Z)); PC(20:4(6Z,8E,10E,14Z)-2OH(5S,12R)/20:3(5Z,8Z,11Z)); PC(20:4(6Z,8E,10E,14Z)-2OH(5S,12R)/20:3(8Z,11Z,14Z)); PC(20:4(6Z,8E,10E,14Z)-2OH(5S,12R)/20:4(5Z,8Z,11Z,14Z)); PC(20:4(6Z,8E,10E,14Z)-2OH(5S,12R)/20:4(8Z,11Z,14Z,17Z)); PC(20:4(6Z,8E,10E,14Z)-2OH(5S,12R)/20:5(5Z,8Z,11Z,14Z,17Z)); PC(20:4(6Z,8E,10E,14Z)-2OH(5S,12R)/22:0); PC(20:4(6Z,8E,10E,14Z)-2OH(5S,12R)/22:1(13Z)); PC(20:4(6Z,8E,10E,14Z)-2OH(5S,12R)/22:2(13Z,16Z)); PC(20:4(6Z,8E,10E,14Z)-2OH(5S,12R)/22:3(10Z,13Z,16Z)); PC(20:4(6Z,8E,10E,14Z)-2OH(5S,12R)/22:4(7Z,10Z,13Z,16Z)); PC(20:4(6Z,8E,10E,14Z)-2OH(5S,12R)/22:5(4Z,7Z,10Z,13Z,16Z)); PC(20:4(6Z,8E,10E,14Z)-2OH(5S,12R)/22:5(7Z,10Z,13Z,16Z,19Z)); PC(20:4(6Z,8E,10E,14Z)-2OH(5S,12R)/22:6(4Z,7Z,10Z,13Z,16Z,19Z)); PC(20:4(6Z,8E,10E,14Z)-2OH(5S,12R)/24:0); PC(20:4(6Z,8E,10E,14Z)-2OH(5S,12R)/24:1(15Z)); PC(20:4(6Z,8E,10E,14Z)-2OH(5S,12R)/2:0); PC(20:4(6Z,8E,10E,14Z)-2OH(5S,12R)/DiMe(11,3)); PC(20:4(6Z,8E,10E,14Z)-2OH(5S,12R)/DiMe(11,5)); PC(20:4(6Z,8E,10E,14Z)-2OH(5S,12R)/DiMe(13,5)); PC(20:4(6Z,8E,10E,14Z)-2OH(5S,12R)/DiMe(9,3)); PC(20:4(6Z,8E,10E,14Z)-2OH(5S,12R)/DiMe(9,5)); PC(20:4(6Z,8E,10E,14Z)-2OH(5S,12R)/P-16:0); PC(20:4(6Z,8E,10E,14Z)-2OH(5S,12R)/P-18:0); PC(20:4(6Z,8E,10E,14Z)-2OH(5S,12R)/P-18:1(11Z)); PC(20:4(6Z,8E,10E,14Z)-2OH(5S,12R)/P-18:1(9Z))

Protein: Probable phospholipid-transporting ATPase IB (gene ATP8A2, UniProt Q9NTI2, HMDBP01247, locus 13q12); also called ATPase class I type 8A member 2, ML-1 (part 7 of 22)